trans-4-hydroxy-L-proline degradation II in an organism or community that the file does not name
Subsystem of Model Exported from COBRA Toolbox (sybirg/S12_gem), a genome-scale metabolic model of an organism or community that the file does not name. It holds 4 reactions and 5 genes.

1. hydroxyproline 2-epimerase;4-hydroxyproline epimerase (4-HYDROXYPROLINE-EPIMERASE-RXN)
   trans-4-hydroxy-L-proline <=> cis-4-hydroxy-D-proline  (unknownCompartment1)
   Genes: RPPX_RS02900

2. D-hydroxyproline dehydrogenase;cis-4-hydroxy-D-proline dehydrogenase (RXN-8003)
   cis-4-hydroxy-D-proline + A(H2) + oxygen => an oxidized electron carrier + 1-pyrroline-4-hydroxy-2-carboxylate + H+ + 2 H2O  (unknownCompartment1)
   Genes: RPPX_RS02915

3. Delta1-pyrroline-4-hydroxy-2-carboxylate deaminase (3.5.4.22-RXN)
   1-pyrroline-4-hydroxy-2-carboxylate + H+ + H2O => ammonium + 2,5-dioxopentanoate  (unknownCompartment1)
   Genes: RPPX_RS02905

4. alpha-ketoglutaric semialdehyde dehydrogenase;2,5-dioxovalerate dehydrogenase;alpha-ketoglutarate semialdehyde dehydrogenase;2,5-dioxopentanoate dehydrogenase (25-DIOXOVALERATE-DEHYDROGENASE-RXN)
   2,5-dioxopentanoate + NADP+ + H2O => 2-oxoglutarate + NADPH + 2 H+  (unknownCompartment1)
   Genes: RPPX_RS02910 or RPPX_RS24425

Genes: RPPX_RS02900, RPPX_RS02905, RPPX_RS02910, RPPX_RS24425, RPPX_RS02915